Cofactor and Prosthetic Group Biosynthesis in an organism or community that the file does not name
Subsystem of 428_or_mb1_mdr_rdr_dp_mb2_lib_bz_fix (JorgeAEP/JorgeEspejel_MasterThesis), a genome-scale metabolic model of an organism or community that the file does not name. It holds 119 reactions and 120 genes.
The model file names no subsystems; reactions are grouped by the subsystem or pathway that their identifiers have in BiGG, VMH, KEGG or MetaCyc, so a group may be only a fragment of its pathway.

reaction | equation | compartment | EC | gene rule | PMID
ACPS1: Acyl-carrier protein synthase | Apoprotein + CoA => Acyl carrier protein + Adenosine 3',5'-bisphosphate | cytosol | 2.7.8.7 | IHNGAE_04029 | -
ADCS: 4-amino-4-deoxychorismate synthase | Chorismate + L-Glutamine => 4-amino-4-deoxychorismate + L-Glutamate | cytosol | 2.6.1.85 | IHNGAE_04341 | -
ADCL: 4-aminobenzoate synthase | 4-amino-4-deoxychorismate => 4-Aminobenzoate + H+ + Pyruvate | cytosol | 4.1.3.38 | IHNGAE_02052 or IHNGAE_04341 | -
DHPS2: Dihydropteroate synthase | 4-Aminobenzoate + 6-hydroxymethyl-dihydropterin pyrophosphate => Dihydropteroate + Diphosphate | cytosol | 2.5.1.15 | IHNGAE_03618 | -
DHFS: Dihydrofolate synthase | ATP + Dihydropteroate + L-Glutamate => ADP + 7,8-Dihydrofolate + H+ + Phosphate | cytosol | 6.3.2.12, 6.3.2.17 | IHNGAE_02592 | -
DHFR: Dihydrofolate reductase | 7,8-Dihydrofolate + H+ + NADPH <=> NADP+ + 5,6,7,8-Tetrahydrofolate | cytosol | 1.5.1.3 | IHNGAE_00645 | -
DXPS: 1-deoxy-D-xylulose 5-phosphate synthase | Glyceraldehyde 3-phosphate + H+ + Pyruvate => CO2 + 1-deoxy-D-xylulose 5-phosphate | cytosol | 2.2.1.7 | IHNGAE_01844 | -
DXPRIi: 1-deoxy-D-xylulose reductoisomerase | 1-deoxy-D-xylulose 5-phosphate + H+ + NADPH => 2-C-methyl-D-erythritol 4-phosphate + NADP+ | cytosol | 1.1.1.267 | IHNGAE_03638 | -
MEPCT: 2-C-methyl-D-erythritol 4-phosphate cytidylyltransferase | 2-C-methyl-D-erythritol 4-phosphate + CTP + H+ => 4-(cytidine 5'-diphospho)-2-C-methyl-D-erythritol + Diphosphate | cytosol | 2.7.7.60 | IHNGAE_02326 | -
CDPMEK: 4-(cytidine 5'-diphospho)-2-C-methyl-D-erythritol kinase | 4-(cytidine 5'-diphospho)-2-C-methyl-D-erythritol + ATP => 2-phospho-4-(cytidine 5'-diphospho)-2-C-methyl-D-erythritol + ADP + H+ | cytosol | 2.7.1.148 | IHNGAE_01600 | -
MECDPS: 2-C-methyl-D-erythritol 2,4-cyclodiphosphate synthase | 2-phospho-4-(cytidine 5'-diphospho)-2-C-methyl-D-erythritol => 2-C-methyl-D-erythritol 2,4-cyclodiphosphate + CMP | cytosol | 4.6.1.12 | IHNGAE_02327 | -
MECDPDH2: 2C-methyl-D-erythritol 2,4 cyclodiphosphate dehydratase | 2-C-methyl-D-erythritol 2,4-cyclodiphosphate + NADH => 1-hydroxy-2-methyl-2-(E)-butenyl 4-diphosphate + H2O + NAD+ | cytosol | - | IHNGAE_03725 | -
DMPPS: 1-hydroxy-2-methyl-2-(E)-butenyl 4-diphosphate reductase (dmpp) | 1-hydroxy-2-methyl-2-(E)-butenyl 4-diphosphate + H+ + NADH => Dimethylallyl diphosphate + H2O + NAD+ | cytosol | 1.17.1.2 | IHNGAE_02634 or IHNGAE_04271 | -
DMATT: Dimethylallyltranstransferase | Dimethylallyl diphosphate + Isopentenyl diphosphate => Geranyl diphosphate + Diphosphate | cytosol | 2.5.1.1 | IHNGAE_01843 | -
GRTT: Geranyltranstransferase | Geranyl diphosphate + Isopentenyl diphosphate => Farnesyl diphosphate + Diphosphate | cytosol | 2.5.1.10 | IHNGAE_01843 | -
HEMEOS: Heme O synthase | Farnesyl diphosphate + H2O + Protoheme => Heme O C49H56FeN4O5 + Diphosphate | cytosol | 2.5.1.- | IHNGAE_04383 | -
OCTDPS: Octaprenyl pyrophosphate synthase | Farnesyl diphosphate + 5 Isopentenyl diphosphate => All-trans-Octaprenyl diphosphate + 5 Diphosphate | cytosol | 2.5.1.90 | IHNGAE_01542 | -
HBZOPT: Hydroxybenzoate octaprenyltransferase | 4-Hydroxybenzoate + All-trans-Octaprenyl diphosphate => 3-Octaprenyl-4-hydroxybenzoate + Diphosphate | cytosol | 2.5.1.39 | IHNGAE_05034 | -
OPHBDC: Octaprenyl-hydroxybenzoate decarboxylase | 3-Octaprenyl-4-hydroxybenzoate + H+ => 2-Octaprenylphenol + CO2 | cytosol | 4.1.1.98 | IHNGAE_00324 or IHNGAE_00325 or (IHNGAE_00324 and IHNGAE_00325) | -
OPHHX: 2-Octaprenylphenol hydroxylase | 2-Octaprenylphenol + 0.5 O2 => 2-Octaprenyl-6-hydroxyphenol | cytosol | - | IHNGAE_01571 | -
OPHHXy: 2-Octaprenylphenol hydroxylase (NADPH) | 2-Octaprenylphenol + H+ + NADPH + O2 => 2-Octaprenyl-6-hydroxyphenol + H2O + NADP+ | cytosol | - | IHNGAE_00548 | -
IPDPS: 1-hydroxy-2-methyl-2-(E)-butenyl 4-diphosphate reductase (ipdp) | 1-hydroxy-2-methyl-2-(E)-butenyl 4-diphosphate + H+ + NADH => H2O + Isopentenyl diphosphate + NAD+ | cytosol | 1.17.1.2 | IHNGAE_02634 or IHNGAE_04271 | -
PDX5PS: Pyridoxine 5'-phosphate synthase | 1-deoxy-D-xylulose 5-phosphate + NAD+ + O-Phospho-4-hydroxy-L-threonine => CO2 + 2 H2O + H+ + NADH + Pyridoxine 5'-phosphate + Phosphate | cytosol | - | IHNGAE_01521 or IHNGAE_04030 or IHNGAE_04304 | -
PDX5POi: Pyridoxine 5'-phosphate oxidase | O2 + Pyridoxine 5'-phosphate => Hydrogen peroxide + Pyridoxal 5'-phosphate | cytosol | 1.4.3.5 | IHNGAE_03021 | -
ALATA_D2: D-alanine transaminase | D-Alanine + Pyridoxal 5'-phosphate => Pyridoxamine 5'-phosphate + Pyruvate | cytosol | - | IHNGAE_00952 or IHNGAE_03662 | -
PYAM5PO: Pyridoxamine 5'-phosphate oxidase | H2O + O2 + Pyridoxamine 5'-phosphate => Hydrogen peroxide + Ammonium + Pyridoxal 5'-phosphate | cytosol | 1.4.3.5 | IHNGAE_03021 | -
ALATA_L2: Alanine transaminase | L-Alanine + Pyridoxal 5'-phosphate => Pyridoxamine 5'-phosphate + Pyruvate | cytosol | - | IHNGAE_00952 or IHNGAE_03662 | -
PYDXS: Pyridoxal 5-phosphate synthase | Glyceraldehyde 3-phosphate + L-Glutamine + D-Ribulose 5-phosphate <=> L-Glutamate + H+ + 3 H2O + Phosphate + Pyridoxal 5'-phosphate | cytosol | 4.3.3.6 | - | -
GLUCYS: Gamma-glutamylcysteine synthetase | ATP + L-Cysteine + L-Glutamate => ADP + Gamma-L-Glutamyl-L-cysteine + H+ + Phosphate | cytosol | 6.3.2.2 | - | -
GTHS: Glutathione synthetase | ATP + Gamma-L-Glutamyl-L-cysteine + Glycine => ADP + Reduced glutathione + H+ + Phosphate | cytosol | 6.3.2.3 | IHNGAE_00006 | -
FALGTHLs: Formaldehyde glutathione ligase (spontaneous) | Formaldehyde + Reduced glutathione <=> Hydroxymethylglutathione | cytosol | 4.4.1.22 | none (spontaneous) | -
FALDH2: Formaldehyde dehydrogenase | Hydroxymethylglutathione + NAD+ <=> S-Formylglutathione + H+ + NADH | cytosol | 1.1.1.284 | IHNGAE_02015 | -
SFGTHi: S-Formylglutathione hydralase | S-Formylglutathione + H2O => Formate + Reduced glutathione + H+ | cytosol | 3.1.2.12 | IHNGAE_02014 | -
GLUTRS: Glutamyl-tRNA synthetase | ATP + L-Glutamate + TRNA (Glu) => AMP + L-Glutamyl-tRNA(Glu) + Diphosphate | cytosol | 6.1.1.17, 6.1.1.24 | IHNGAE_02596 | -
GLUTRR: Glutamyl-tRNA reductase | L-Glutamyl-tRNA(Glu) + H+ + NADPH => L-Glutamate 1-semialdehyde + NADP+ + TRNA (Glu) | cytosol | 1.2.1.70 | IHNGAE_01556 | -
G1SAT: Glutamate-1-semialdehyde aminotransferase | L-Glutamate 1-semialdehyde <=> 5-Amino-4-oxopentanoate | cytosol | 5.4.3.8 | IHNGAE_04473 | -
PPBNGS: Porphobilinogen synthase | 2 5-Amino-4-oxopentanoate => 2 H2O + H+ + Porphobilinogen | cytosol | 4.2.1.24 | IHNGAE_00787 | -
HMBS: Hydroxymethylbilane synthase | H2O + 4 Porphobilinogen => Hydroxymethylbilane + 4 Ammonium | cytosol | 2.5.1.61, 4.3.1.8 | IHNGAE_01830 | -
UPP3S: Uroporphyrinogen-III synthase | Hydroxymethylbilane => H2O + Uroporphyrinogen III | cytosol | 4.2.1.75 | IHNGAE_01829 | -
UPP3MT: Uroporphyrinogen methyltransferase | 2 S-Adenosyl-L-methionine + Uroporphyrinogen III => 2 S-Adenosyl-L-homocysteine + Dihydrosirohydrochlorin + H+ | cytosol | 2.1.1.107 | IHNGAE_01828 or IHNGAE_01944 | -
SHCHD2: Sirohydrochlorin dehydrogenase (NAD) | Dihydrosirohydrochlorin + NAD+ => H+ + NADH + Sirohydrochlorin | cytosol | 1.3.1.76 | - | -
SHCHF: Sirohydrochlorin ferrochelatase | Fe2+ + Sirohydrochlorin => 3 H+ + Siroheme | cytosol | 4.99.1.4 | - | -
UPPDC1: Uroporphyrinogen decarboxylase (uroporphyrinogen III) | 4 H+ + Uroporphyrinogen III => 4 CO2 + Coproporphyrinogen III | cytosol | 4.1.1.37 | IHNGAE_04922 | -
CPPPGO: Coproporphyrinogen oxidase (O2 required) | Coproporphyrinogen III + 2 H+ + O2 => 2 CO2 + 2 H2O + Protoporphyrinogen IX | cytosol | 1.3.3.3 | IHNGAE_03179 | -
PPPGO: Protoporphyrinogen oxidase (aerobic) | 1.5 O2 + Protoporphyrinogen IX => 3 H2O + Protoporphyrin | cytosol | 1.3.3.4 | IHNGAE_00205 or IHNGAE_00789 or IHNGAE_01554 | -
FCLT: Ferrochelatase | Fe2+ + Protoporphyrin => 2 H+ + Protoheme | cytosol | 4.99.1.1 | IHNGAE_02171 | -
CPPPGO2: Oxygen Independent coproporphyrinogen-III oxidase | 2 S-Adenosyl-L-methionine + Coproporphyrinogen III => 2 CO2 + 2 5'-Deoxyadenosine + 2 L-Methionine + Protoporphyrinogen IX | cytosol | 1.3.98.3, 1.3.99.22 | IHNGAE_01621 or IHNGAE_02257 | -
5DOAN: 5'-deoxyadenosine nuclosidase | 5'-Deoxyadenosine + H2O => 5'-deoxyribose + Adenine | cytosol | - | IHNGAE_00041 or IHNGAE_03188 | -
OHPBAT: O-Phospho-4-hydroxy-L-threonine:2-oxoglutarate aminotransferase | L-Glutamate + 2-Oxo-3-hydroxy-4-phosphobutanoate <=> 2-Oxoglutarate + O-Phospho-4-hydroxy-L-threonine | cytosol | 2.6.1.52 | IHNGAE_02638 | -
THZPSN: Thiazole phosphate synthesis | ATP + L-Cysteine + 1-deoxy-D-xylulose 5-phosphate + L-Tyrosine => 4-Hydroxy-benzyl alcohol + 4-Methyl-5-(2-phosphoethyl)-thiazole + L-Alanine + AMP + CO2 + H2O + H+ + Diphosphate | cytosol | - | IHNGAE_02910 or IHNGAE_03239 or IHNGAE_03478 or IHNGAE_04354 or IHNGAE_05085 or (IHNGAE_02910 and IHNGAE_04354) or (IHNGAE_02910 and IHNGAE_03478 and IHNGAE_04354) | -
TMPPP: Thiamine-phosphate diphosphorylase | 2-Methyl-4-amino-5-hydroxymethylpyrimidine diphosphate + 4-Methyl-5-(2-phosphoethyl)-thiazole + H+ => Diphosphate + Thiamin monophosphate | cytosol | 2.5.1.3 | IHNGAE_03475 or IHNGAE_03479 | -
TMPK: Thiamine-phosphate kinase | ATP + Thiamin monophosphate => ADP + Thiamine diphosphate | cytosol | 2.7.4.16 | IHNGAE_05085 | -
TDP: Thiamin pyrophosphatase | H2O + Thiamine diphosphate => H+ + Phosphate + Thiamin monophosphate | cytosol | 3.6.1.-, 3.6.1.15 | IHNGAE_00280 | -
ADOCBIK: Adenosyl cobinamide kinase | Adenosyl cobinamide + ATP => Adenosyl cobinamide phosphate + ADP + H+ | cytosol | 2.7.1.156 | IHNGAE_02266 | -
AMMQLT8: S-adenosylmethione:2-demthylmenaquinole methyltransferase (menaquinone 8) | 2-Demethylmenaquinol 8 + S-Adenosyl-L-methionine => S-Adenosyl-L-homocysteine + H+ + Menaquinol 8 | cytosol | 2.1.1.163 | IHNGAE_01568 | -
AMMQT8_2: S-adenosylmethione:2-demethylmenaquinone methyltransferase | 2-Demethylmenaquinone 8 + S-Adenosyl-L-methionine => S-Adenosyl-L-homocysteine + H+ + Menaquinone 8 | cytosol | - | IHNGAE_01568 | -
ASPO4: L-aspartate oxidase | L-Aspartate + Menaquinone 8 => H+ + Iminoaspartate + Menaquinol 8 | cytosol | - | IHNGAE_04332 | -
QULNS: Quinolinate synthase | Dihydroxyacetone phosphate + Iminoaspartate => 2 H2O + Phosphate + Quinolinate | cytosol | 2.5.1.72 | IHNGAE_04342 | -
NNDPR: Nicotinate-nucleotide diphosphorylase (carboxylating) | 2 H+ + 5-Phospho-alpha-D-ribose 1-diphosphate + Quinolinate => CO2 + Nicotinate D-ribonucleotide + Diphosphate | cytosol | 2.4.2.19 | IHNGAE_04343 | -
AMPMS2: 4-amino-2-methyl-5-phosphomethylpyrimidine synthetase | 5-amino-1-(5-phospho-D-ribosyl)imidazole + H2O + NAD+ => 4-Amino-2-methyl-5-phosphomethylpyrimidine + 2 Formate + 3 H+ + NADH | cytosol | - | IHNGAE_01339 | -
PMPK: Phosphomethylpyrimidine kinase | 4-Amino-2-methyl-5-phosphomethylpyrimidine + ATP => 2-Methyl-4-amino-5-hydroxymethylpyrimidine diphosphate + ADP | cytosol | 2.7.4.7 | IHNGAE_03475 or IHNGAE_04472 | -
2MAHMP: 2-Methyl-4-amino-5-hydroxymethylpyrimidine diphosphatase | 2-Methyl-4-amino-5-hydroxymethylpyrimidine diphosphate + H2O => 4-Amino-2-methyl-5-phosphomethylpyrimidine + H+ + Phosphate | cytosol | - | IHNGAE_00280 | -
ASP1DC: Aspartate 1-decarboxylase | L-Aspartate + H+ => Beta-Alanine + CO2 | cytosol | 4.1.1.11, 4.1.1.15 | IHNGAE_04335 | -
PANTS: Pantothenate synthase | Beta-Alanine + ATP + (R)-Pantoate => AMP + H+ + (R)-Pantothenate + Diphosphate | cytosol | 6.3.2.1 | IHNGAE_04345 | -
PNTK: Pantothenate kinase | ATP + (R)-Pantothenate => D-4'-Phosphopantothenate + ADP + H+ | cytosol | 2.7.1.33 | IHNGAE_01191 | -
PPNCL2: Phosphopantothenate-cysteine ligase | D-4'-Phosphopantothenate + CTP + L-Cysteine => N-((R)-4-Phosphopantothenoyl)-L-cysteine + CMP + H+ + Diphosphate | cytosol | 6.3.2.5 | IHNGAE_03882 | -
PPCDC: Phosphopantothenoylcysteine decarboxylase | N-((R)-4-Phosphopantothenoyl)-L-cysteine + H+ => CO2 + Pantetheine 4'-phosphate | cytosol | 4.1.1.36 | IHNGAE_03882 | -
PTPATi: Pantetheine-phosphate adenylyltransferase | ATP + H+ + Pantetheine 4'-phosphate => Dephospho-CoA + Diphosphate | cytosol | 2.7.7.3 | IHNGAE_04363 | -
DPCOAK: Dephospho-CoA kinase | ATP + Dephospho-CoA => ADP + CoA + H+ | cytosol | 2.7.1.24 | IHNGAE_01537 | -
ASPO3: L-aspartate oxidase | L-Aspartate + Ubiquinone-8 => H+ + Iminoaspartate + Ubiquinol-8 | cytosol | - | IHNGAE_04332 | -
ASPO5: L-aspartate oxidase | L-Aspartate + Fumarate => H+ + Iminoaspartate + Succinate | cytosol | 1.5.99 | IHNGAE_04332 | -
ASPO6: L-aspartate oxidase | L-Aspartate + O2 => Hydrogen peroxide + H+ + Iminoaspartate | cytosol | 1.4.3.16 | IHNGAE_04332 | -
BTS4: Biotin synthase | S-Adenosyl-L-methionine + Dethiobiotin + Sulfur => Biotin + 5'-Deoxyadenosine + H+ + L-Methionine | cytosol | 2.8.1.6 | IHNGAE_03052 | -
DB4PS: 3,4-Dihydroxy-2-butanone-4-phosphate synthase | D-Ribulose 5-phosphate => 3,4-dihydroxy-2-butanone 4-phosphate + Formate + H+ | cytosol | 4.1.99.12 | IHNGAE_02048 | -
RBFSa: Riboflavin synthase | 4-(1-D-Ribitylamino)-5-aminouracil + 3,4-dihydroxy-2-butanone 4-phosphate => 6,7-Dimethyl-8-(1-D-ribityl)lumazine + 2 H2O + Phosphate | cytosol | 2.5.1.78, 2.5.1.9 | IHNGAE_00284 or IHNGAE_01801 or IHNGAE_02047 | -
RBFSb: Riboflavin synthase | 2 6,7-Dimethyl-8-(1-D-ribityl)lumazine => 4-(1-D-Ribitylamino)-5-aminouracil + Riboflavin | cytosol | 2.5.1.9 | IHNGAE_00284 or IHNGAE_01801 or IHNGAE_02047 | -
RBFK: Riboflavin kinase | ATP + Riboflavin => H+ + ADP + FMN | cytosol | 2.7.1.26 | IHNGAE_04214 | -
FMNAT: FMN adenylyltransferase | ATP + FMN + H+ => FAD + Diphosphate | cytosol | 2.7.7.2 | IHNGAE_04214 | -
FMNRx: FMN reductase | FMN + H+ + NADH => Reduced FMN + NAD+ | cytosol | 1.5.1.-, 1.5.1.36, 1.5.1.39, 1.5.1.41, 1.5.1.42 | IHNGAE_03460 | -
FMNRx2: FMN reductase | FMN + H+ + NADPH => Reduced FMN + NADP+ | cytosol | 1.5.1.-, 1.5.1.38, 1.5.1.39 | IHNGAE_03460 | -
DHBSH: 2,3-dihydroxybenzoylserine hydrolase | 2,3-dihydroxybenzoylserine + H2O => 2,3-Dihydroxybenzoate + L-Serine | cytosol | - | - | -
DHBD: 2,3-dihydro-2,3-dihydroxybenzoate dehydrogenase | 2,3-Dihydro-2,3-dihydroxybenzoate + NAD+ <=> 2,3-Dihydroxybenzoate + H+ + NADH | cytosol | 1.3.1.28 | IHNGAE_03078 or IHNGAE_03428 | -
DXYLK: 1-Deoxy-D-xylulose kinase | ATP + 1-deoxy-D-xylulose => ADP + 1-deoxy-D-xylulose 5-phosphate + H+ | cytosol | 2.7.1 | IHNGAE_03681 | -
E4PD: Erythrose 4-phosphate dehydrogenase | D-Erythrose 4-phosphate + H2O + NAD+ <=> 4-Phospho-D-erythronate + 2 H+ + NADH | cytosol | 1.2.1.72 | IHNGAE_00059 | -
PERD: Erythronate 4-phosphate (4per) dehydrogenase | 4-Phospho-D-erythronate + NAD+ <=> H+ + NADH + 2-Oxo-3-hydroxy-4-phosphobutanoate | cytosol | 1.1.1.290 | - | -
GDPDPK: GDP diphosphokinase | ATP + GDP => AMP + H+ + Guanosine 3',5'-bis(diphosphate) | cytosol | 2.7.6.5 | IHNGAE_01613 or IHNGAE_02347 | -
PPGPPDP: Guanosine-3',5'-bis(diphosphate) 3'-diphosphatase | H2O + Guanosine 3',5'-bis(diphosphate) => GDP + Diphosphate | cytosol | 3.1.7.2 | IHNGAE_01613 | -
GTHRDHpp: Glutathione hydralase (periplasmic) | Reduced glutathione + H2O => Cys Gly + L-Glutamate | periplasm | 3.4.19.13 | IHNGAE_00287 or IHNGAE_01675 or IHNGAE_03739 | -
GTPCI: GTP cyclohydrolase I | GTP + H2O => 2-Amino-4-hydroxy-6-(erythro-1,2,3-trihydroxypropyl)dihydropteridine triphosphate + Formate + H+ | cytosol | 3.5.4.16 | IHNGAE_01581 | -
DNTPPA: Dihydroneopterin triphosphate pyrophosphatase | 2-Amino-4-hydroxy-6-(erythro-1,2,3-trihydroxypropyl)dihydropteridine triphosphate + H2O => Dihydroneopterin monophosphate + H+ + Diphosphate | cytosol | 3.6.1.67 | IHNGAE_00599 or IHNGAE_01456 or IHNGAE_01534 or IHNGAE_01547 or IHNGAE_01577 | -
DNMPPA: Dihydroneopterin monophosphate dephosphorylase | Dihydroneopterin monophosphate + H2O => Dihydroneopterin + Phosphate | cytosol | 3.6.1.- | IHNGAE_00599 or IHNGAE_01456 or IHNGAE_01547 or IHNGAE_04110 | -
DHNPA2r: Dihydroneopterin aldolase reversible | Dihydroneopterin <=> 6-hydroxymethyl dihydropterin + Glycolaldehyde | cytosol | 4.1.2.25 | IHNGAE_01132 | -
HPPK2: 6-hydroxymethyl-dihydropterin pyrophosphokinase | 6-hydroxymethyl dihydropterin + ATP => 6-hydroxymethyl-dihydropterin pyrophosphate + AMP + H+ | cytosol | 2.7.6.3 | IHNGAE_01774 | -
GTPCII2: GTP cyclohydrolase II (25drapp) | GTP + 3 H2O => 2,5-Diamino-6-(ribosylamino)-4-(3H)-pyrimidinone 5'-phosphate + Formate + 2 H+ + Diphosphate | cytosol | 3.5.4.25 | IHNGAE_02048 | -
DHPPDA2: Diaminohydroxyphosphoribosylaminopryrimidine deaminase (25drapp) | 2,5-Diamino-6-(ribosylamino)-4-(3H)-pyrimidinone 5'-phosphate + H2O + H+ => 5-Amino-6-(5'-phosphoribosylamino)uracil + Ammonium | cytosol | 3.5.4.26 | IHNGAE_03960 | -
APRAUR: 5-amino-6-(5-phosphoribosylamino)uracil reductase | 5-Amino-6-(5'-phosphoribosylamino)uracil + H+ + NADPH => 5-Amino-6-(5'-phosphoribitylamino)uracil + NADP+ | cytosol | 1.1.1.193 | IHNGAE_03960 | -
PMDPHT: Pyrimidine phosphatase | 5-Amino-6-(5'-phosphoribitylamino)uracil + H2O => 4-(1-D-Ribitylamino)-5-aminouracil + Phosphate | cytosol | 3.1.3.-, 3.1.3.104 | IHNGAE_02047 or IHNGAE_02180 or IHNGAE_04809 or IHNGAE_04884 | -
GTPDPK: GTP diphosphokinase | ATP + GTP => AMP + Guanosine 3'-diphosphate 5'-triphosphate + H+ | cytosol | 2.7.6.5 | IHNGAE_02347 or IHNGAE_03068 | -
GDPTPDP: Guanosine 3'-diphosphate 5'-triphosphate 3'-diphosphatase | Guanosine 3'-diphosphate 5'-triphosphate + H2O => GTP + Diphosphate | cytosol | 3.1.7.2 | IHNGAE_01613 | -
GTPDPDP: Guanosine-5'-triphosphate,3'-diphosphate diphosphatase | Guanosine 3'-diphosphate 5'-triphosphate + H2O => H+ + Phosphate + Guanosine 3',5'-bis(diphosphate) | cytosol | 3.6.1.11, 3.6.1.40 | IHNGAE_03606 | -
HETZK: Hydroxyethylthiazole kinase | 4-Methyl-5-(2-hydroxyethyl)-thiazole + ATP => 4-Methyl-5-(2-phosphoethyl)-thiazole + ADP + H+ | cytosol | 2.7.1.50 | - | -
HMPK1: Hydroxymethylpyrimidine kinase (ATP) | 4-Amino-5-hydroxymethyl-2-methylpyrimidine + ATP => 4-Amino-2-methyl-5-phosphomethylpyrimidine + ADP + H+ | cytosol | 2.7.1.49 | IHNGAE_03475 or IHNGAE_04472 | -
ICHORS: Isochorismate synthase | Chorismate <=> Isochorismate | cytosol | 5.4.4.2 | - | -
ICHORT: Isochorismatase | H2O + Isochorismate => 2,3-Dihydro-2,3-dihydroxybenzoate + Pyruvate | cytosol | 3.3.2.1 | IHNGAE_04613 | -
LTHRK: L threonine kinase | ATP + L-Threonine => ADP + H+ + L-Threonine O-3-phosphate | cytosol | 2.7.1.177 | IHNGAE_00175 or IHNGAE_04753 | -
MOHMT: 3-methyl-2-oxobutanoate hydroxymethyltransferase | 3-Methyl-2-oxobutanoate + H2O + 5,10-Methylenetetrahydrofolate => 2-Dehydropantoate + 5,6,7,8-Tetrahydrofolate | cytosol | 2.1.2.11 | IHNGAE_04344 | -
DPR: 2-dehydropantoate 2-reductase | 2-Dehydropantoate + H+ + NADPH => NADP+ + (R)-Pantoate | cytosol | 1.1.1.169 | IHNGAE_03119 or IHNGAE_03523 | -
NADDP: NAD diphosphatase | H2O + NAD+ => AMP + 2 H+ + NMN | cytosol | 3.6.1.22, 3.6.1.9 | IHNGAE_01817 or IHNGAE_03089 | -
NMNAT: Nicotinamide-nucleotide adenylyltransferase | ATP + H+ + NMN => NAD+ + Diphosphate | cytosol | 2.7.7.1, 2.7.7.18 | IHNGAE_01456 | -
NMNDA: Nicotinamide-nucleotide amidase | H2O + NMN => Ammonium + Nicotinate D-ribonucleotide | cytosol | 3.5.1.42 | IHNGAE_05095 | -
NADK: NAD kinase | ATP + NAD+ => ADP + H+ + NADP+ | cytosol | 2.7.1.23 | IHNGAE_01608 | -
NADS1: NAD synthase (nh3) | ATP + Deamino-NAD+ + Ammonium => AMP + H+ + NAD+ + Diphosphate | cytosol | 6.3.1.5, 6.3.5.1 | IHNGAE_00270 or IHNGAE_03533 | -
NMNR: Nmn hydrolysis | H2O + NMN => Phosphate + N Ribosylnicotinamide | extracellular space | 3.1.3.-, 3.1.3.5 | IHNGAE_04334 | -
NNAM: Nicotinamidase | H2O + Nicotinamide => Nicotinate + Ammonium | cytosol | 3.5.1.19 | IHNGAE_01775 or IHNGAE_02694 or IHNGAE_04613 | -
NAMNPP: Nicotinic acid mononucleotide pyrophosphorylase | ATP + H2O + Nicotinate + 5-Phospho-alpha-D-ribose 1-diphosphate => ADP + Nicotinate D-ribonucleotide + Phosphate + Diphosphate | cytosol | 6.3.4.21 | IHNGAE_02610 | -
NPHS: Naphthoate synthase | O-Succinylbenzoyl-CoA => CoA + 1,4-Dihydroxy-2-naphthoate | cytosol | 4.1.3.36 | IHNGAE_01418 | -
TYRL: Tyrosine lyase | S-Adenosyl-L-methionine + NADPH + L-Tyrosine => P-Cresol + 5'-Deoxyadenosine + Dehydroglycine + H+ + L-Methionine + NADP+ | cytosol | 4.1.99.19 | IHNGAE_03478 | -
FESD1s: Iron-sulfur cluster damage (peroxide, spontaneous) | 2 [4Fe-4S] iron-sulfur cluster + Hydrogen peroxide + 2 H+ => 2 [3Fe-4S] damaged iron-sulfur cluster + 2 Iron (Fe3+) + 2 H2O | cytosol | - | none (spontaneous) | -
FESR: Iron-sulfur cluster repair | [3Fe-4S] damaged iron-sulfur cluster + Fe2+ => [4Fe-4S] iron-sulfur cluster | cytosol | - | IHNGAE_02312 | -